recon3d_qflux (kemplab/FBA-pipeline): Chondroitin synthesis
Organism: Homo sapiens
45 reactions and 41 genes.

1. UDP-D-Galactose:D-Xylose Galactosyltransferase, Golgi Apparatus, EC 2.4.1.133
   Uridine-5'-Diphosphate-D-Galactose + Xyl-L-Ser (Protein) => Proton + Uridine Diphosphate + Gal-Xyl-L-Ser (Protein)  (Golgi apparatus)
   Genes: B4GALT7

2. UDP-D-Galactose:Galactosylxylose Galactosyltransferase, Golgi Apparatus, EC 2.4.1.134
   Uridine-5'-Diphosphate-D-Galactose + Gal-Xyl-L-Ser (Protein) => Proton + Uridine Diphosphate + (Gal)2-Xyl-L-Ser (Protein)  (Golgi apparatus)
   Genes: B3GALT6

3. UDP-D-Glucuronate:Galactosylgalactosylxylose Glucuronosyltransferase, Golgi Apparatus, EC 2.4.1.135
   (Gal)2-Xyl-L-Ser (Protein) + Uridine-5'-Diphosphate-Glucuronate => Proton + Uridine Diphosphate + Chondroitin Sulfate/Heparan Sulfate Linkage Region (Glca-(Gal)2-Xyl-L-Ser (Protein))  (Golgi apparatus)
   Genes: (B3GAT2) or (B3GAT3) or (B3GAT1)

4. UDPgal-Chondroitin Acetylgalactosaminyltransferase I, Golgi, EC 2.4.1.174
   Uridine-5'-Diphosphate-N-Acetyl-D-Galactosamine + Chondroitin Sulfate/Heparan Sulfate Linkage Region (Glca-(Gal)2-Xyl-L-Ser (Protein)) => Proton + Uridine Diphosphate + Chondroitin Sulfate Precursor (GalNac-Glca-(Gal)2-Xyl-L-Ser (Protein))  (Golgi apparatus)
   Genes: (CSGALNACT2) or (CSGALNACT1)

5. Chondroitin 4-Sulfotransferase, Golgi Apparatus, EC 2.8.2.5
   2 3'-Phosphoadenylyl Sulfate + Chondroitin Sulfate Precursor (GalNac-Glca-(Gal)2-Xyl-L-Ser (Protein)) => 2 Proton + 2 Adenosine 3,5-Bismonophosphate + Chondroitin Sulfate A (GalNac4S-Glca), B (Idoa2S-GalNac4S), And E (GalNac4,6Dis-Glca), Precursor 1  (Golgi apparatus)
   Genes: (CHST14) or (CHST13) or (CHST11) or (CHST12)

6. Chondroitin Glucuronyltransferase Ii, Golgi Apparatus, EC 2.4.1.226
   Chondroitin Sulfate A (GalNac4S-Glca), B (Idoa2S-GalNac4S), And E (GalNac4,6Dis-Glca), Precursor 1 + Uridine-5'-Diphosphate-Glucuronate => Proton + Uridine Diphosphate + Chondroitin Sulfate A (GalNac4S-Glca) And B (Idoa2S-GalNac4S), Precursor 2  (Golgi apparatus)
   Genes: (CHSY3) or (CHPF2) or (CHSY1) and (CHPF)
   Note: EC 2.4.1.226 NCD

7. Uridine Diphosphoacetylgalactosamine-Chondroitin Acetylgalactosaminyltransferase Ii, Golgi, EC 2.4.1.175
   Uridine-5'-Diphosphate-N-Acetyl-Alpha-D-Glucosamine + Chondroitin Sulfate A (GalNac4S-Glca) And B (Idoa2S-GalNac4S), Precursor 2 => Proton + Uridine Diphosphate + Chondroitin Sulfate A (GalNac4S-Glca) And B (Idoa2S-GalNac4S), Precursor 3  (Golgi apparatus)
   Genes: (CHSY3) or (CSGALNACT2) or (CSGALNACT1) or (CHSY1) and (CHPF)

8. Chondroitin-Glucuronate 5-Epimerase, EC 5.1.3.19
   Chondroitin Sulfate A (GalNac4S-Glca) And B (Idoa2S-GalNac4S), Precursor 3 => Chondroitin Sulfate B (Idoa2S-GalNac4S), Precursor 4  (Golgi apparatus)

9. Chondroitin 4-Sulfotransferase, Golgi Apparatus, EC 2.8.2.5
   3'-Phosphoadenylyl Sulfate + Chondroitin Sulfate B (Idoa2S-GalNac4S), Precursor 4 => Proton + Adenosine 3,5-Bismonophosphate + Chondroitin Sulfate B (Idoa2S-GalNac4S), Precursor 5  (Golgi apparatus)
   Genes: (CHST14) or (CHST13) or (CHST11) or (CHST12)

10. Uronyl 2-Sulfotransferase, Golgi
   3'-Phosphoadenylyl Sulfate + Chondroitin Sulfate B (Idoa2S-GalNac4S), Precursor 5 => Proton + Chondroitin Sulfate B / Dermatan Sulfate (Idoa2S-GalNac4S) Proteoglycan + Adenosine 3,5-Bismonophosphate  (Golgi apparatus)
   Genes: UST
   Note: EC 2.8.2- NCD

11. Chondroitin 4-Sulfotransferase, Golgi Apparatus, EC 2.8.2.5
   3'-Phosphoadenylyl Sulfate + Chondroitin Sulfate A (GalNac4S-Glca) And B (Idoa2S-GalNac4S), Precursor 3 => Proton + Chondroitin Sulfate A (GalNac4S-Glca) Proteoglycan + Adenosine 3,5-Bismonophosphate  (Golgi apparatus)
   Genes: (CHST14) or (CHST13) or (CHST11) or (CHST12)

12. Chondroitin 6-Sulfotransferase, Golgi Apparatus, EC 2.8.2.17
   2 3'-Phosphoadenylyl Sulfate + Chondroitin Sulfate A (GalNac4S-Glca), B (Idoa2S-GalNac4S), And E (GalNac4,6Dis-Glca), Precursor 1 => 2 Proton + 2 Adenosine 3,5-Bismonophosphate + Chondroitin Sulfate E (GalNac4,6Dis-Glca), Precursor 2  (Golgi apparatus)
   Genes: CHST7

13. Chondroitin Glucuronyltransferase Ii, Golgi Apparatus, EC 2.4.1.226
   Uridine-5'-Diphosphate-Glucuronate + Chondroitin Sulfate E (GalNac4,6Dis-Glca), Precursor 2 => Proton + Uridine Diphosphate + Chondroitin Sulfate E (GalNac4,6Dis-Glca), Precursor 3  (Golgi apparatus)
   Genes: (CHSY3) or (CHPF2) or (CHSY1) and (CHPF)
   Note: EC 2.4.1.226 NCD

14. Uridine Diphosphoacetylgalactosamine-Chondroitin Acetylgalactosaminyltransferase Ii, Golgi, EC 2.4.1.175
   Uridine-5'-Diphosphate-N-Acetyl-Alpha-D-Glucosamine + Chondroitin Sulfate E (GalNac4,6Dis-Glca), Precursor 3 => Proton + Uridine Diphosphate + Chondroitin Sulfate E (GalNac4,6Dis-Glca), Precursor 4  (Golgi apparatus)
   Genes: (CHSY3) or (CSGALNACT2) or (CSGALNACT1) or (CHSY1) and (CHPF)

15. Chondroitin 4-Sulfotransferase, Golgi Apparatus, EC 2.8.2.5
   3'-Phosphoadenylyl Sulfate + Chondroitin Sulfate E (GalNac4,6Dis-Glca), Precursor 4 => Proton + Adenosine 3,5-Bismonophosphate + Chondroitin Sulfate E (GalNac4,6Dis-Glca), Precursor 5A  (Golgi apparatus)
   Genes: (CHST14) or (CHST13) or (CHST11) or (CHST12)

16. Chondroitin 6-Sulfotransferase, Golgi Apparatus, EC 2.8.2.17
   3'-Phosphoadenylyl Sulfate + Chondroitin Sulfate E (GalNac4,6Dis-Glca), Precursor 5A => Proton + Chondroitin Sulfate E (GalNac4,6Dis-Glca) Proteoglycan + Adenosine 3,5-Bismonophosphate  (Golgi apparatus)
   Genes: CHST7

17. Chondroitin 6-Sulfotransferase, Golgi Apparatus, EC 2.8.2.17
   3'-Phosphoadenylyl Sulfate + Chondroitin Sulfate E (GalNac4,6Dis-Glca), Precursor 4 => Proton + Adenosine 3,5-Bismonophosphate + Chondroitin Sulfate E (GalNac4,6Dis-Glca), Precursor 5B  (Golgi apparatus)
   Genes: (CHST7) or (CHST3)

18. Chondroitin 4-Sulfotransferase, Golgi Apparatus, EC 2.8.2.5
   3'-Phosphoadenylyl Sulfate + Chondroitin Sulfate E (GalNac4,6Dis-Glca), Precursor 5B => Proton + Chondroitin Sulfate E (GalNac4,6Dis-Glca) Proteoglycan + Adenosine 3,5-Bismonophosphate  (Golgi apparatus)

19. Chondroitin 6-Sulfotransferase, Golgi Apparatus, EC 2.8.2.17
   2 3'-Phosphoadenylyl Sulfate + Chondroitin Sulfate Precursor (GalNac-Glca-(Gal)2-Xyl-L-Ser (Protein)) => 2 Proton + 2 Adenosine 3,5-Bismonophosphate + Chondroitin Sulfate C (GalNac6S-Glca) And D (GlcNac6S-Glca2S), Precursor 1  (Golgi apparatus)
   Genes: (CHST7) or (CHST3)

20. Chondroitin Glucuronyltransferase Ii, Golgi Apparatus, EC 2.4.1.226
   Uridine-5'-Diphosphate-Glucuronate + Chondroitin Sulfate C (GalNac6S-Glca) And D (GlcNac6S-Glca2S), Precursor 1 => Proton + Uridine Diphosphate + Chondroitin Sulfate C (GalNac6S-Glca), Precursor 2  (Golgi apparatus)
   Genes: (CHSY3) or (CHPF2) or (CHSY1) and (CHPF)
   Note: EC 2.4.1.226 NCD

21. Uridine Diphosphoacetylgalactosamine-Chondroitin Acetylgalactosaminyltransferase Ii, Golgi, EC 2.4.1.175
   Uridine-5'-Diphosphate-N-Acetyl-Alpha-D-Glucosamine + Chondroitin Sulfate C (GalNac6S-Glca), Precursor 2 => Proton + Uridine Diphosphate + Chondroitin Sulfate C (GalNac6S-Glca), Precursor 3  (Golgi apparatus)
   Genes: (CHSY3) or (CSGALNACT2) or (CSGALNACT1) or (CHSY1) and (CHPF)

22. Chondroitin 6-Sulfotransferase, Golgi Apparatus, EC 2.8.2.17
   3'-Phosphoadenylyl Sulfate + Chondroitin Sulfate C (GalNac6S-Glca), Precursor 3 => Proton + Chondroitin Sulfate C (GalNac6S-Glca) Proteoglycan + Adenosine 3,5-Bismonophosphate  (Golgi apparatus)
   Genes: (CHST7) or (CHST3)

23. Chondroitin 2-Sulfotransferase, Golgi
   3'-Phosphoadenylyl Sulfate + Chondroitin Sulfate C (GalNac6S-Glca) And D (GlcNac6S-Glca2S), Precursor 1 => Proton + Adenosine 3,5-Bismonophosphate + Chondroitin Sulfate D (GlcNac6S-Glca2S) Precursor 2  (Golgi apparatus)
   Genes: UST
   Note: EC 2.8.2- NCD

24. Chondroitin Glucuronyltransferase Ii, Golgi Apparatus, EC 2.4.1.226
   Uridine-5'-Diphosphate-Glucuronate + Chondroitin Sulfate D (GlcNac6S-Glca2S) Precursor 2 => Proton + Uridine Diphosphate + Chondroitin Sulfate D (GlcNac6S-Glca2S), Precursor 3  (Golgi apparatus)
   Genes: (CHSY3) or (CHPF2) or (CHSY1) and (CHPF)
   Note: EC 2.4.1.226 NCD

25. Uridine Diphosphoacetylgalactosamine-Chondroitin Acetylgalactosaminyltransferase Ii, Golgi, EC 2.4.1.175
   Uridine-5'-Diphosphate-N-Acetyl-Alpha-D-Glucosamine + Chondroitin Sulfate D (GlcNac6S-Glca2S), Precursor 3 => Proton + Uridine Diphosphate + Chondroitin Sulfate D (GlcNac6S-Glca2S), Precursor 4  (Golgi apparatus)
   Genes: (CHSY3) or (CSGALNACT2) or (CSGALNACT1) or (CHSY1) and (CHPF)

26. Chondroitin 6-Sulfotransferase, Golgi Apparatus, EC 2.8.2.17
   3'-Phosphoadenylyl Sulfate + Chondroitin Sulfate D (GlcNac6S-Glca2S), Precursor 4 => Proton + Adenosine 3,5-Bismonophosphate + Chondroitin Sulfate D (GlcNac6S-Glca2S), Precursor 5  (Golgi apparatus)
   Genes: (CHST7) or (CHST3)

27. Chondroitin 2-Sulfotransferase, Golgi, EC 2.3.1.21
   3'-Phosphoadenylyl Sulfate + Chondroitin Sulfate D (GlcNac6S-Glca2S), Precursor 5 => Proton + Chondroitin Sulfate D (GlcNac6S-Glca2S) Proteoglycan + Adenosine 3,5-Bismonophosphate  (Golgi apparatus)
   Genes: UST
   Note: EC 2.8.2- NCD

28. Chondroitin 4-Sulfotransferase, Golgi Apparatus, EC 2.8.2.5
   2 3'-Phosphoadenylyl Sulfate + Chondroitin Sulfate C (GalNac6S-Glca) And D (GlcNac6S-Glca2S), Precursor 1 => 2 Proton + 2 Adenosine 3,5-Bismonophosphate + Chondroitin Sulfate E (GalNac4,6Dis-Glca), Precursor 2  (Golgi apparatus)

29. Alpha-N-Acetylglucosaminyltransferase I, Golgi Apparatus, EC 2.4.1.223
   Uridine-5'-Diphosphate-N-Acetyl-Alpha-D-Glucosamine + Chondroitin Sulfate/Heparan Sulfate Linkage Region (Glca-(Gal)2-Xyl-L-Ser (Protein)) => Proton + Uridine Diphosphate + Heparan Sulfate, Precursor 1  (Golgi apparatus)
   Genes: (EXTL2) or (EXTL3)
   Note: EC 2.4.1.223 NCD

30. Heparan Glucuronyltransferase Ii, EC 2.4.1.225
   Uridine-5'-Diphosphate-Glucuronate + Heparan Sulfate, Precursor 1 => Proton + Uridine Diphosphate + Heparan Sulfate, Precursor 2  (Golgi apparatus)
   Genes: (EXT1) and (EXT2)
   Note: EC 2.4.1.225 NCD

31. Alpha-N-Acetylglucosaminyltransferase Ii, EC 2.4.1.224
   Uridine-5'-Diphosphate-N-Acetyl-Alpha-D-Glucosamine + Heparan Sulfate, Precursor 2 => Proton + Uridine Diphosphate + GlcNac-Glca-GlcNac-Glca-Gal-Gal-Xyl-L-Ser (Protein)  (Golgi apparatus)
   Genes: (EXTL1) or (EXTL3) or (EXT1) and (EXT2)
   Note: EC 2.4.1.224 NCD

32. Heparan Glucuronyltransferase Ii, EC 2.4.1.225
   Uridine-5'-Diphosphate-Glucuronate + GlcNac-Glca-GlcNac-Glca-Gal-Gal-Xyl-L-Ser (Protein) => Proton + Uridine Diphosphate + Glca-GlcNac-Glca-GlcNac-Glca-Gal-Gal-Xyl-L-Ser (Protein)  (Golgi apparatus)
   Genes: (EXT1) and (EXT2)
   Note: EC 2.4.1.225 NCD

33. Alpha-N-Acetylglucosaminyltransferase Ii, EC 2.4.1.224
   Uridine-5'-Diphosphate-N-Acetyl-Alpha-D-Glucosamine + Glca-GlcNac-Glca-GlcNac-Glca-Gal-Gal-Xyl-L-Ser (Protein) => Proton + Uridine Diphosphate + (GlcNac-Glca)2-GlcNac-Glca-Gal-Gal-Xyl-L-Ser (Protein)  (Golgi apparatus)
   Genes: (EXTL1) or (EXTL3) or (EXT1) and (EXT2)
   Note: EC 2.4.1.224 NCD

34. Heparan Glucuronyltransferase Ii, EC 2.4.1.225
   Uridine-5'-Diphosphate-Glucuronate + (GlcNac-Glca)2-GlcNac-Glca-Gal-Gal-Xyl-L-Ser (Protein) => Proton + Uridine Diphosphate + Glca-(GlcNac-Glca)2-GlcNac-Glca-Gal-Gal-Xyl-L-Ser (Protein)  (Golgi apparatus)
   Genes: (EXT1) and (EXT2)
   Note: EC 2.4.1.225 NCD

35. Alpha-N-Acetylglucosaminyltransferase Ii, EC 2.4.1.224
   Uridine-5'-Diphosphate-N-Acetyl-Alpha-D-Glucosamine + Glca-(GlcNac-Glca)2-GlcNac-Glca-Gal-Gal-Xyl-L-Ser (Protein) => Proton + Uridine Diphosphate + (GlcNac-Glca)3-GlcNac-Glca-Gal-Gal-Xyl-L-Ser (Protein)  (Golgi apparatus)
   Genes: (EXTL1) or (EXTL3) or (EXT1) and (EXT2)
   Note: EC 2.4.1.224 NCD

36. Heparan Glucuronyltransferase Ii, EC 2.4.1.225
   Uridine-5'-Diphosphate-Glucuronate + (GlcNac-Glca)3-GlcNac-Glca-Gal-Gal-Xyl-L-Ser (Protein) => Proton + Uridine Diphosphate + Glca-(GlcNac-Glca)3-GlcNac-Glca-Gal-Gal-Xyl-L-Ser (Protein)  (Golgi apparatus)
   Genes: (EXT1) and (EXT2)
   Note: EC 2.4.1.225 NCD

37. Alpha-N-Acetylglucosaminyltransferase Ii, EC 2.4.1.224
   Uridine-5'-Diphosphate-N-Acetyl-Alpha-D-Glucosamine + Glca-(GlcNac-Glca)3-GlcNac-Glca-Gal-Gal-Xyl-L-Ser (Protein) => Proton + Uridine Diphosphate + (GlcNac-Glca)4-GlcNac-Glca-Gal-Gal-Xyl-L-Ser (Protein)  (Golgi apparatus)
   Genes: (EXTL1) or (EXTL3) or (EXT1) and (EXT2)
   Note: EC 2.4.1.224 NCD

38. GlcNac N-Deacetylase / N-Sulfotransferase, EC 2.4.1.226
   4 Water + 4 3'-Phosphoadenylyl Sulfate + (GlcNac-Glca)4-GlcNac-Glca-Gal-Gal-Xyl-L-Ser (Protein) => 4 Proton + 4 Acetate + 4 Adenosine 3,5-Bismonophosphate + (Glcn2S-Glca)4-GlcNac-Glca-Gal-Gal-Xyl-L-Ser (Protein)  (Golgi apparatus)
   Genes: (NDST1) or (NDST4) or (NDST2) or (NDST3)

39. Heparosan-N-Sulfate-Glucuronate 5-Epimerase, EC 5.1.3.17
   (Glcn2S-Glca)4-GlcNac-Glca-Gal-Gal-Xyl-L-Ser (Protein) => (Glcn2S-Idoa-Glcn2S-Glca)2-GlcNac-Glca-Gal-Gal-Xyl-L-Ser (Protein)  (Golgi apparatus)
   Genes: GLCE

40. Uronyl 2-Sulfotransferase, Golgi
   2 3'-Phosphoadenylyl Sulfate + (Glcn2S-Idoa-Glcn2S-Glca)2-GlcNac-Glca-Gal-Gal-Xyl-L-Ser (Protein) => 2 Proton + 2 Adenosine 3,5-Bismonophosphate + Glcn2S-Idoa-Glcn2S-Glca2S-Glcn2S-Idoa2S-Glcn2S-Glca-GlcNac-Glca-Gal-Gal-Xyl-L-Ser (Protein)  (Golgi apparatus)
   Genes: HS2ST1
   Note: EC 2.8.2- NCD

41. Heparan Sulfate 6-Sulfotransferase, Golgi Apparatus
   3 3'-Phosphoadenylyl Sulfate + Glcn2S-Idoa-Glcn2S-Glca2S-Glcn2S-Idoa2S-Glcn2S-Glca-GlcNac-Glca-Gal-Gal-Xyl-L-Ser (Protein) => 3 Proton + 3 Adenosine 3,5-Bismonophosphate + Glcn2S-Idoa-Glcn2,6Dis-Glca2S-Glcn2,6Dis-Idoa2S-Glcn2,6Dis-Glca-GlcNac-Glca-Gal-Gal-Xyl-L-Ser (Protein)  (Golgi apparatus)
   Genes: (HS6ST3) or (HS6ST2) or (HS6ST1)
   Note: EC 2.8.2.- NCD

42. Heparin-Glucosamine 3-O-Sulfotransferase, EC 2.8.2.23
   3'-Phosphoadenylyl Sulfate + Glcn2S-Idoa-Glcn2,6Dis-Glca2S-Glcn2,6Dis-Idoa2S-Glcn2,6Dis-Glca-GlcNac-Glca-Gal-Gal-Xyl-L-Ser (Protein) => Proton + Adenosine 3,5-Bismonophosphate + Heparan Sulfate, Precursor 14  (Golgi apparatus)
   Genes: (HS3ST5) or (HS3ST4) or (HS3ST1)

43. Heparin-Glucosamine 3-O-Sulfotransferase, EC 2.8.2.23
   3'-Phosphoadenylyl Sulfate + Heparan Sulfate, Precursor 14 => Proton + Adenosine 3,5-Bismonophosphate + Heparan Sulfate, Precursor 15  (Golgi apparatus)
   Genes: (HS3ST5) or (HS3ST4) or (HS3ST2)

44. Heparin-Glucosamine 3-O-Sulfotransferase, EC 2.8.2.23
   3'-Phosphoadenylyl Sulfate + Heparan Sulfate, Precursor 15 => Proton + Adenosine 3,5-Bismonophosphate + Heparan Sulfate Proteoglycan  (Golgi apparatus)
   Genes: (HS3ST6) or (HS3ST4) or (HS3ST3B1) or (HS3ST3A1)

45. UDP-Xylose:Protein Xylosyltransferase, Endoplasmic Reticulum, EC 2.4.2.26
   Uridine-5'-Diphosphate-Alpha-D-Xylose + Protein-Linked Serine Residue (Glycosaminoglycan Attachment Site) => Proton + Uridine Diphosphate + Xyl-L-Ser (Protein)  (endoplasmic reticulum)
   Genes: (XYLT1) or (XYLT2)